De Novo Triacylglycerol Biosynthesis TG(a-21:0/a-15:0/i-19:0) (SMP0106825, PW107866)

Organism: Rattus norvegicus
Category: Metabolic

Description:
A triglyceride (TG, triacylglycerol, TAG, or triacylglyceride) is an ester derived from glycerol and three fatty acids. Triglycerides are the main constituents of body fat in humans and other animals, as well as vegetable fat. They are also present in the blood to enable the bidirectional transference of adipose fat and blood glucose from the liver, and are a major component of human skin oils (Wikipedia). De novo biosynthesis of triglycerides is also known as the phosphatidic acid pathway, and it is mainly associated with the liver and adipose tissue. All membrane-localized enzymes are coloured dark green in the image. First, dihydroxyacetone phosphate (or glycerone phosphate) from glycolysis is used by the cytosolic enzyme glycerol-3-phosphate dehydrogenase [NAD(+)] to synthesize sn-glycerol 3-phosphate. Second, the mitochondrial outer membrane enzyme glycerol-3-phosphate acyltransferase esterifies an acyl-group to the sn-1 position of sn-glycerol 3-phosphate to form 1-acyl-sn-glycerol 3-phosphate (lysophosphatidic acid or LPA). The next three steps are localized to the endoplasmic reticulum membrane. The enzyme 1-acyl-sn-glycerol-3-phosphate acyltransferase converts LPA into phosphatidic acid (1,2-diacyl-sn-glycerol 3-phosphate) by esterifying an acyl-group to the sn-2 position of the glycerol backbone. Next, magnesium-dependent phosphatidate phosphatase catalyzes the conversion of phosphatidic acid into diacylglycerol. Last, the enzyme diacylglycerol O-acyltransferase synthesizes triacylglycerol from diacylglycerol and a fatty acyl-CoA.

Reactions:
1. NADH + Dihydroxyacetone phosphate + Hydrogen Ion => NAD + Glycerol 3-phosphate; enzyme: Glycerol-3-phosphate dehydrogenase [NAD(+)], cytoplasmic (Gpd1l)
2. Anteisoheneicosanoyl-CoA + Glycerol 3-phosphate => Coenzyme A + LPA(a-21:0/0:0); enzyme: Glycerol-3-phosphate acyltransferase 2, mitochondrial (Gpat2)
3. Transport: LPA(a-21:0/0:0) [Mitochondrial Outer Membrane] => LPA(a-21:0/0:0) [Endoplasmic Reticulum Membrane]
4. Anteisopentadecanoyl-CoA + LPA(a-21:0/0:0) => Coenzyme A + PA(a-21:0/a-15:0); enzyme: 1-acylglycerol-3-phosphate O-acyltransferase 1
5. Water + PA(a-21:0/a-15:0) => DG(a-21:0/a-15:0/0:0) + Phosphate; enzyme: Lipin 2
6. DG(a-21:0/a-15:0/0:0) + Isononadecanoyl-CoA => Coenzyme A + TG(a-21:0/a-15:0/i-19:0); enzyme: Diacylglycerol O-acyltransferase (Dgat1)

Linked pathways:
Glycolysis via Dihydroxyacetone phosphate

Proteins:
Glycerol-3-phosphate dehydrogenase [NAD(+)] (Gpd1l, D3ZAP9); Glycerol-3-phosphate acyltransferase 2, mitochondrial (Gpat2, D3ZI76); 1-acylglycerol-3-phosphate O-acyltransferase 1; Lipin 2; Diacylglycerol O-acyltransferase 1 (Dgat1, Q9ERM3)

Metabolites:
Anteisoheneicosanoyl-CoA; Anteisopentadecanoyl-CoA; Coenzyme A; DG(a-21:0/a-15:0/0:0); Dihydroxyacetone phosphate; Glycerol 3-phosphate; Hydrogen Ion; Isononadecanoyl-CoA; LPA(a-21:0/0:0); NAD; NADH; PA(a-21:0/a-15:0); Phosphate; TG(a-21:0/a-15:0/i-19:0); Water